Model Exported from COBRA Toolbox (hongzhonglu/yeast_GEM_multi_omics_analysis): Terpenoid backbone biosynthesis
Organism: Saccharomyces cerevisiae S288C
21 reactions and 10 genes.

- farnesyl diphosphate + isopentenyl diphosphate → diphosphate + geranylgeranyl diphosphate in the cytoplasm. cis-prenyltransferase step 01, encoded by RER2 [YBR002C] or SRT1 [YMR101C].
- isopentenyl diphosphate + pentaprenyl diphosphate → diphosphate + hexaprenyl diphosphate in the cytoplasm. cis-prenyltransferase step 03, encoded by RER2 [YBR002C] or SRT1 [YMR101C].
- hexaprenyl diphosphate + isopentenyl diphosphate → diphosphate + heptaprenyl diphosphate in the cytoplasm. cis-prenyltransferase step 04, encoded by RER2 [YBR002C] or SRT1 [YMR101C].
- heptaprenyl diphosphate + isopentenyl diphosphate → diphosphate + octaprenyl diphosphate in the cytoplasm. cis-prenyltransferase step 05, encoded by RER2 [YBR002C] or SRT1 [YMR101C].
- isopentenyl diphosphate + octaprenyl diphosphate → diphosphate + nonaprenyl diphosphate in the cytoplasm. cis-prenyltransferase step 06, encoded by RER2 [YBR002C] or SRT1 [YMR101C].
- isopentenyl diphosphate + nonaprenyl diphosphate → decaprenyl diphosphate + diphosphate in the cytoplasm. cis-prenyltransferase step 07, encoded by RER2 [YBR002C] or SRT1 [YMR101C].
- decaprenyl diphosphate + isopentenyl diphosphate → diphosphate + undecaprenyl diphosphate in the cytoplasm. cis-prenyltransferase step 08, encoded by RER2 [YBR002C] or SRT1 [YMR101C].
- isopentenyl diphosphate + undecaprenyl diphosphate → diphosphate + dodecaprenyl diphosphate in the cytoplasm. cis-prenyltransferase step 09, encoded by RER2 [YBR002C] or SRT1 [YMR101C].
- dodecaprenyl diphosphate + isopentenyl diphosphate → diphosphate + tridecaprenyl diphosphate in the cytoplasm. cis-prenyltransferase step 10, encoded by RER2 [YBR002C] or SRT1 [YMR101C].
- isopentenyl diphosphate + tridecaprenyl diphosphate → diphosphate + tetradecaprenyl diphosphate in the cytoplasm. cis-prenyltransferase step 11, encoded by RER2 [YBR002C] or SRT1 [YMR101C].
- isopentenyl diphosphate + tetradecaprenyl diphosphate → diphosphate + pentadecaprenyl diphosphate in the cytoplasm. cis-prenyltransferase step 12, encoded by RER2 [YBR002C] or SRT1 [YMR101C].
- isopentenyl diphosphate + pentadecaprenyl diphosphate → diphosphate + hexadecaprenyl diphosphate in the cytoplasm. cis-prenyltransferase step 13, encoded by RER2 [YBR002C] or SRT1 [YMR101C].
- acetoacetyl-CoA + acetyl-CoA + H2O → 3-hydroxy-3-methylglutaryl-CoA + CoA + H+ in the cytoplasm. hydroxymethylglutaryl CoA synthase, encoded by ERG13 [YML126C]. alternative MetaNetX ID MNXR100660 (PR #220)
- 3-hydroxy-3-methylglutaryl-CoA + 2 H+ + 2 NADPH → (R)-mevalonate + CoA + 2 NADP(+) in the cytoplasm. hydroxymethylglutaryl CoA reductase, encoded by HMG2 [YLR450W] or HMG1 [YML075C]. alternative MetaNetX ID MNXR100659 (PR #220)
- (R)-mevalonate + ATP → (R)-5-phosphomevalonic acid + ADP + H+ in the cytoplasm. mevalonate kinase (atp), encoded by ERG12 [YMR208W].
- (R)-5-phosphomevalonic acid + ATP → (R)-5-diphosphomevalonic acid + ADP in the cytoplasm. phosphomevalonate kinase, encoded by ERG8 [YMR220W].
- (R)-5-diphosphomevalonic acid + ATP → ADP + CO2 + isopentenyl diphosphate + phosphate in the cytoplasm. mevalonate pyrophoshate decarboxylase, encoded by MVD1 [YNR043W].
- isopentenyl diphosphate + prenyl diphosphate(3-) → diphosphate + geranyl diphosphate in the cytoplasm. dimethylallyltranstransferase, encoded by ERG20 [YJL167W].
- geranyl diphosphate + isopentenyl diphosphate → farnesyl diphosphate + diphosphate in the cytoplasm. geranyltranstransferase, encoded by ERG20 [YJL167W].
- isopentenyl diphosphate ⇌ prenyl diphosphate(3-) in the cytoplasm. isopentenyl-diphosphate D-isomerase, encoded by IDI1 [YPL117C].
- acetoacetyl-CoA + acetyl-CoA + H2O → 3-hydroxy-3-methylglutaryl-CoA + CoA + H+ in the cytoplasm. hydroxymethylglutaryl CoA synthase, encoded by ERG13 [YML126C].